A KEGG organism pathway
Organism: Listeria monocytogenes R479a (serotype 1/2a) (Prokaryotes > Bacteria > Bacilli > Listeria)
Genes are placed on KEGG's reference pathway by orthology. The organism may not use every step.

Reactions
  2-Oxo-3-hydroxy-4-phosphobutanoate <=> O-Phospho-4-hydroxy-L-threonine. O-Phospho-4-hydroxy-L-threonine + 2-Oxoglutarate <=> 2-Oxo-3-hydroxy-4-phosphobutanoate + L-Glutamate (R05085, EC 2.6.1.52). Catalysed by phosphoserine aminotransferase: serC (LMR479A_2963).
  D-Ribose 5-phosphate + D-Glyceraldehyde 3-phosphate + L-Glutamine => Pyridoxal phosphate. D-Ribose 5-phosphate + D-Glyceraldehyde 3-phosphate + L-Glutamine <=> Pyridoxal phosphate + L-Glutamate + 3 H2O + Orthophosphate (R10089, EC 4.3.3.6). Catalysed by pyridoxal 5'-phosphate synthase pdxS subunit: pdxS (LMR479A_2212); pyridoxal 5'-phosphate synthase pdxT subunit: pdxT (LMR479A_2213).
  O-Phospho-4-hydroxy-L-threonine => 4-Hydroxy-L-threonine. O-Phospho-4-hydroxy-L-threonine + H2O <=> 4-Hydroxy-L-threonine + Orthophosphate (R05086, EC 4.2.3.1). Catalysed by threonine synthase: thrC (LMR479A_2674).
  Pyridoxal => Pyridoxal phosphate. ATP + Pyridoxal <=> ADP + Pyridoxal phosphate (R00174, EC 2.7.1.35). Catalysed by pyridoxine kinase: pdxK (LMR479A_0680).
  Pyridoxine => Pyridoxine phosphate. ATP + Pyridoxine <=> ADP + Pyridoxine phosphate (R01909, EC 2.7.1.35). Catalysed by pyridoxine kinase: pdxK.
  Pyridoxamine => Pyridoxamine phosphate. ATP + Pyridoxamine <=> ADP + Pyridoxamine phosphate (R02493, EC 2.7.1.35). Catalysed by pyridoxine kinase: pdxK.

This pathway is Vitamin B6 metabolism - Listeria monocytogenes R479a (serotype 1/2a).
KEGG pathway lmr00750
Class: Metabolism > Metabolism of cofactors and vitamins

Modules complete in this genome
  Pyridoxal phosphate biosynthesis, R5P + glyceraldehyde-3P + glutamine => pyridoxal-P (M00916)
